Cardiolipin Biosynthesis CL(10:0/i-14:0/i-18:0/i-22:0) (SMP0181341, PW183033)

Organism: Homo sapiens
Category: Metabolite Pathway / Metabolic

Description
Cardiolipin (CL) is an important component of the inner mitochondrial membrane where it constitutes about 20% of the total lipid composition. It is essential for the optimal function of numerous enzymes that are involved in mitochondrial energy metabolism (Wikipedia). Cardiolipin biosynthesis occurs mainly in the mitochondria, but there also exists an alternative synthesis route for CDP-diacylglycerol that takes place in the endoplasmic reticulum. This second route may supplement this pathway. All membrane-localized enzymes are coloured dark green in the image. First, dihydroxyacetone phosphate (or glycerone phosphate) from glycolysis is used by the cytosolic enzyme glycerol-3-phosphate dehydrogenase [NAD(+)] to synthesize sn-glycerol 3-phosphate. Second, the mitochondrial outer membrane enzyme glycerol-3-phosphate acyltransferase esterifies an acyl-group to the sn-1 position of sn-glycerol 3-phosphate to form 1-acyl-sn-glycerol 3-phosphate (lysophosphatidic acid or LPA). Third, the enzyme 1-acyl-sn-glycerol-3-phosphate acyltransferase converts LPA into phosphatidic acid (PA or 1,2-diacyl-sn-glycerol 3-phosphate) by esterifying an acyl-group to the sn-2 position of the glycerol backbone. PA is then transferred to the inner mitochondrial membrane to continue cardiolipin synthesis. Fourth, magnesium-dependent phosphatidate cytidylyltransferase catalyzes the conversion of PA into CDP-diacylglycerol. Fifth, CDP-diacylglycerol--glycerol-3-phosphate 3-phosphatidyltransferase synthesizes phosphatidylglycerophosphate (PGP). Sixth, phosphatidylglycerophosphatase and protein-tyrosine phosphatase dephosphorylates PGP to form phosphatidylglycerol (PG). Last, cardiolipin synthase catalyzes the synthesis of cardiolipin by transferring a phosphatidyl group from a second CDP-diacylglycerol to PG. It requires a divalent metal cation cofactor.

Reactions among these elements
1. Dihydroxyacetone phosphate + NADH => Glycerol 3-phosphate + NAD; catalysed by Glycerol-3-phosphate dehydrogenase [NAD(+)], cytoplasmic (GPD1)
2. Decanoyl-CoA + Glycerol 3-phosphate => Coenzyme A + LysoPA(10:0/0:0); catalysed by Glycerol-3-phosphate acyltransferase (GPAM), glycerol-3-phosphate acyltransferase
3. LysoPA(10:0/0:0) + Isotetradecanoyl-CoA => Coenzyme A + PA(10:0/i-14:0); catalysed by 1-Acyl-sn-glycerol-3-phosphate acyltransferase epsilon

Proteins
Glycerol-3-phosphate dehydrogenase [NAD(+)], cytoplasmic (GPD1, P21695); 1-Acyl-sn-glycerol-3-phosphate acyltransferase epsilon (AGPAT5, Q9NUQ2); Phosphatidate cytidylyltransferase 2 (CDS2, O95674); CDP-diacylglycerol--glycerol-3-phosphate 3-phosphatidyltransferase, mitochondrial (PGS1, Q32NB8); Phosphatidylglycerophosphatase and protein-tyrosine phosphatase 1 (PTPMT1, Q8WUK0); Cardiolipin synthase (CRLS1, Q9UJA2); Glycerol-3-phosphate acyltransferase

Genes in the diagram
GPAM

Metabolites
CDP-DG(i-18:0/i-22:0); Coenzyme A; Cytidine monophosphate; Cytidine triphosphate; Decanoyl-CoA; Dihydroxyacetone phosphate; Glycerol 3-phosphate; Hydrogen Ion; Isotetradecanoyl-CoA; LysoPA(10:0/0:0); NAD; NADH; PA(10:0/i-14:0); PG(16:0/16:0); Phosphate; Pyrophosphate; Water

References
PMID 16678169, PMID 21173190, PMID 22409430, PMID 16460752, PMID 24549054, PMID 7772607, PMID 14702039, PMID 17974005